Pathway: Biosynthesis of nucleotide sugars - Buchnera aphidicola Bp (Baizongia pistaciae)
KEGG pathway bab01250
Organism: Buchnera aphidicola Bp (Baizongia pistaciae) (Prokaryotes > Bacteria > Enterobacteria > Buchnera)
Derived from the reference map by orthology, which does not show that the pathway is active here.
Class: Pathway map

UDP-MurNAc biosynthesis, Fru-6P => UDP-MurNAc (module M00995, complete in this genome)
Step 1: D-Fructose 6-phosphate => D-Glucosamine 6-phosphate. L-Glutamine + D-Fructose 6-phosphate <=> L-Glutamate + D-Glucosamine 6-phosphate (R00768, EC 2.6.1.16). Catalysed by glutamine---fructose-6-phosphate transaminase (isomerizing): glmS (bbp_028).
Step 2: D-Glucosamine 6-phosphate => alpha-D-Glucosamine 1-phosphate. alpha-D-Glucosamine 1-phosphate <=> D-Glucosamine 6-phosphate (R02060, EC 5.4.2.10). Catalysed by phosphoglucosamine mutase: mrsA (bbp_344).
Step 3: alpha-D-Glucosamine 1-phosphate => N-Acetyl-alpha-D-glucosamine 1-phosphate. Acetyl-CoA + alpha-D-Glucosamine 1-phosphate <=> CoA + N-Acetyl-alpha-D-glucosamine 1-phosphate (R05332, EC 2.3.1.157). Catalysed by bifunctional UDP-N-acetylglucosamine pyrophosphorylase / glucosamine-1-phosphate N-acetyltransferase: glmU (bbp_029).
Step 4: N-Acetyl-alpha-D-glucosamine 1-phosphate => UDP-N-acetyl-alpha-D-glucosamine. UTP + N-Acetyl-alpha-D-glucosamine 1-phosphate <=> Diphosphate + UDP-N-acetyl-alpha-D-glucosamine (R00416, EC 2.7.7.23). Catalysed by bifunctional UDP-N-acetylglucosamine pyrophosphorylase / glucosamine-1-phosphate N-acetyltransferase: glmU.
Step 5: UDP-N-acetyl-alpha-D-glucosamine => UDP-N-acetyl-3-(1-carboxyvinyl)-D-glucosamine. Phosphoenolpyruvate + UDP-N-acetyl-alpha-D-glucosamine <=> UDP-N-acetyl-3-(1-carboxyvinyl)-D-glucosamine + Orthophosphate (R00660, EC 2.5.1.7). Catalysed by UDP-N-acetylglucosamine 1-carboxyvinyltransferase: murA (bbp_349).
Step 6: UDP-N-acetyl-3-(1-carboxyvinyl)-D-glucosamine => UDP-N-acetylmuramate. UDP-N-acetylmuramate + NAD+ <=> UDP-N-acetyl-3-(1-carboxyvinyl)-D-glucosamine + NADH + H+ (R03191, EC 1.3.1.98). Catalysed by UDP-N-acetylmuramate dehydrogenase: murB (bbp_046). Alternatively: UDP-N-acetylmuramate + NADP+ <=> UDP-N-acetyl-3-(1-carboxyvinyl)-D-glucosamine + NADPH + H+ (R03192, EC 1.3.1.98). Catalysed by UDP-N-acetylmuramate dehydrogenase: murB.

Further reactions
- alpha-D-Glucose 6-phosphate <=> D-Fructose 6-phosphate (R13199, EC 5.3.1.9). Catalysed by glucose-6-phosphate isomerase: pgi (bbp_518).

Modules complete in this genome
- UDP-GlcNAc biosynthesis, prokaryotes, Fru-6P => UDP-GlcNAc (M00909)
- UDP-MurNAc biosynthesis, Fru-6P => UDP-MurNAc (M00995)
